One subsystem of L_lactis_310 (DriesClose/Validation-PaRMMoSaHN), a genome-scale metabolic model of an organism or community that the file does not name: 5 reactions and 2 genes.

1. L-Threonine:NAD+ oxidoreductase, EC 1.1.1.103
   NAD + L-Threonine → H+ + NADH + L-2-Amino-acetoacetate  (cytosol)
   Genes: MAHDIM_12250

2. Tyramine:oxygen oxidoreductase(deaminating)(flavin-containing), EC 1.4.3.4, 1.4.3.9
   H2O + O2 + Tyramine → NH3 + H2O2 + 4-Hydroxyphenylacetaldehyde  (cytosol)
   Genes: MAHDIM_01715

3. Aminoacetone:oxygen oxidoreductase(deaminating)(flavin-containing), EC 1.4.3.4, 1.4.3.9
   H2O + O2 + Aminoacetone → NH3 + H2O2 + 2-Oxopropanal  (cytosol)
   Genes: MAHDIM_01715

4. Phenethylamine:oxygen oxidoreductase (deaminating), EC 1.4.3.4, 1.4.3.9
   H2O + O2 + Phenethylamine → NH3 + H2O2 + alpha-Tolualdehyde  (cytosol)
   Genes: MAHDIM_01715

5. 4-(2-Aminoethyl)-1,2-benzenediol:oxygen oxidoreductase(deaminating)(flavin-containing), EC 1.4.3.4, 1.4.3.9
   H2O + O2 + Dopamine → NH3 + H2O2 + Protocatechuatealdehyde  (cytosol)
   Genes: MAHDIM_01715

Subsystem: L-threonine degradation III (to methylglyoxal)